Streptococcus_SEED_model (SizheQiu/MetaStLbCom): Alanine, aspartate and glutamate metabolism
Organism: an organism or community that the file does not name
12 reactions and 19 genes.
The model file names no subsystems; reactions are grouped by the subsystem or pathway that their identifiers have in BiGG, VMH, KEGG or MetaCyc, so a group may be only a fragment of its pathway.

1. N-Acetyl-L-aspartate amidohydrolase (rxn00345_c0), EC 3.5.1.15
   H2O + N-Acetyl-L-aspartate <=> Acetate + L-Aspartate  (cytosol_0)
   Genes: s1_NODE_16_length_39667_cov_968.654014_21

2. L-Aspartate:ammonia ligase (AMP-forming) (rxn00340_c0), EC 6.3.1.1, 6.3.5.4
   ATP + NH3 + L-Aspartate => PPi + AMP + 2 H+ + L-Asparagine  (cytosol_0)
   Genes: s1_NODE_1_length_157341_cov_1174.456920_6

3. L-Asparagine amidohydrolase (rxn00342_c0), EC 3.5.1.1, 3.5.1.38
   H2O + L-Asparagine => NH3 + L-Aspartate  (cytosol_0)
   Genes: s1_NODE_3_length_89769_cov_861.519978_5 or s2_NODE_125_length_698_cov_220.792271_1

4. L-Aspartate:2-oxoglutarate aminotransferase (rxn00260_c0), EC 2.6.1.1
   2-Oxoglutarate + L-Aspartate <=> L-Glutamate + Oxaloacetate  (cytosol_0)
   Genes: s1_NODE_11_length_48949_cov_883.569672_39 or s1_NODE_26_length_30442_cov_756.778561_5

5. L glutamine D fructose 6 phosphate isomerase deaminating (rxn00555_c0), EC 2.6.1.16
   L-Glutamine + D-fructose-6-phosphate <=> L-Glutamate + D-Glucosamine phosphate  (cytosol_0)
   Genes: s1_NODE_16_length_39667_cov_968.654014_19

6. L-Glutamate:ammonia ligase (ADP-forming) (rxn00187_c0), EC 6.3.1.2
   ATP + NH3 + L-Glutamate => ADP + Phosphate + L-Glutamine + H+  (cytosol_0)
   Genes: s1_NODE_34_length_22648_cov_1100.370047_6

7. L-Glutamate:NADP+ oxidoreductase (transaminating) (rxn00085_c0), EC 1.4.1.13
   NADP + 2 L-Glutamate <=> NADPH + 2-Oxoglutarate + L-Glutamine + H+  (cytosol_0)
   Genes: (s1_NODE_12_length_47950_cov_734.677647_35 or s1_NODE_70_length_3687_cov_836.663158_4 or s1_NODE_21_length_37346_cov_1239.863077_25 or s2_NODE_1_length_140465_cov_1082.636578_56 or s1_NODE_37_length_21680_cov_1568.086331_11) and unknown gene

8. L-Glutamate:NADP+ oxidoreductase (deaminating) (rxn00184_c0), EC 1.4.1.3, 1.4.1.4
   H2O + NADP + L-Glutamate <=> NADPH + NH3 + 2-Oxoglutarate + H+  (cytosol_0)
   Genes: s1_NODE_23_length_31622_cov_1053.306261_14

9. L-Citrulline:L-aspartate ligase (AMP-forming) (rxn01434_c0), EC 6.3.4.5
   ATP + L-Aspartate + Citrulline <=> PPi + AMP + 2 H+ + L-Argininosuccinate  (cytosol_0)
   Genes: s1_NODE_6_length_69247_cov_760.487431_56

10. 2 Nomega L argininosuccinate arginine lyase fumarate forming (rxn00802_c0), EC 4.3.2.1
   L-Argininosuccinate <=> L-Arginine + Fumarate  (cytosol_0)
   Genes: s1_NODE_6_length_69247_cov_760.487431_55

11. Carbon dioxide ammonia ligase ADP forming carbamate phosphorylating (rxn00113_c0), EC 6.3.4.16, 6.3.4.16-
   H2O + 2 ATP + CO2 + NH3 <=> 2 ADP + Phosphate + 3 H+ + Carbamoylphosphate  (cytosol_0)
   Genes: s1_NODE_1_length_157341_cov_1174.456920_29

12. L-Alanine:NAD+ oxidoreductase (deaminating) (rxn00278_c0), EC 1.4.1.1
   H2O + NAD + L-Alanine <=> NADH + NH3 + Pyruvate + H+  (cytosol_0)
   Genes: s1_NODE_19_length_38623_cov_788.813262_22 or s1_NODE_19_length_38623_cov_788.813262_21

Genes: s1_NODE_6_length_69247_cov_760.487431_55, s1_NODE_16_length_39667_cov_968.654014_21, s1_NODE_1_length_157341_cov_1174.456920_6, s1_NODE_16_length_39667_cov_968.654014_19, s1_NODE_34_length_22648_cov_1100.370047_6, s1_NODE_1_length_157341_cov_1174.456920_29, s1_NODE_23_length_31622_cov_1053.306261_14, s1_NODE_19_length_38623_cov_788.813262_22, s1_NODE_19_length_38623_cov_788.813262_21, s1_NODE_11_length_48949_cov_883.569672_39, s1_NODE_26_length_30442_cov_756.778561_5, s1_NODE_6_length_69247_cov_760.487431_56, s1_NODE_12_length_47950_cov_734.677647_35, s1_NODE_70_length_3687_cov_836.663158_4, s1_NODE_21_length_37346_cov_1239.863077_25, s2_NODE_1_length_140465_cov_1082.636578_56, s1_NODE_37_length_21680_cov_1568.086331_11, s1_NODE_3_length_89769_cov_861.519978_5, s2_NODE_125_length_698_cov_220.792271_1